One subsystem of blankName (kaist-sbml/BtaSBML2964), a genome-scale metabolic model of Homo sapiens: 45 reactions and 42 genes.

reaction | equation | compartment | EC | gene rule | PMID
MAR07200 | [protein]-L-serine + UDP-xylose -> H+ + UDP + Xyl-L-Ser-[protein] | endoplasmic reticulum | 2.4.2.26 | XYLT2 or XYLT1 | -
MAR07202 | UDP-galactose + Xyl-L-Ser-[protein] -> Gal-Xyl-L-Ser-[protein] + H+ + UDP | Golgi apparatus | 2.4.1.133 | B4GALT7 | -
MAR07203 | Gal-Xyl-L-Ser-[protein] + UDP-galactose -> Gal2-Xyl-L-Ser-[protein] + H+ + UDP | Golgi apparatus | 2.4.1.134 | B3GALT6 | -
MAR07205 | Gal2-Xyl-L-Ser-[protein] + UDP-glucuronate -> 3-beta-D-glucuronosyl-3-beta-D-galactosyl-4-beta-D-galactosyl-O-beta-D-xylosylprotein + H+ + UDP | Golgi apparatus | 2.4.1.135 | B3GAT1 or B3GAT2 or B3GAT3 | -
MAR07206 | 3-beta-D-glucuronosyl-3-beta-D-galactosyl-4-beta-D-galactosyl-O-beta-D-xylosylprotein + UDP-N-acetyl-D-galactosamine -> chondroitin sulfate precursor (GalNAc-GlcA-(Gal)2-Xyl-L-Ser (protein)) + H+ + UDP | Golgi apparatus | 2.4.1.174 | CSGALNACT1 or CSGALNACT2 | -
MAR07491 | chondroitin sulfate precursor (GalNAc-GlcA-(Gal)2-Xyl-L-Ser (protein)) + 2 PAPS -> chondroitin sulfate A (GalNAc4S-GlcA), B (IdoA2S-GalNAc4S), and E (GalNAc4,6diS-GlcA), precursor 1 + 2 H+ + 2 PAP | Golgi apparatus | 2.8.2.5, 2.8.2.35 | CHST12 or CHST14 or CHST11 or CHST13 | -
MAR07492 | chondroitin sulfate A (GalNAc4S-GlcA), B (IdoA2S-GalNAc4S), and E (GalNAc4,6diS-GlcA), precursor 1 + 2 PAPS -> chondroitin sulfate E (GalNAc4,6diS-GlcA), precursor 2 + 2 H+ + 2 PAP | Golgi apparatus | 2.8.2.17 | CHST7 | -
MAR07493 | chondroitin sulfate E (GalNAc4,6diS-GlcA), precursor 2 + UDP-glucuronate -> chondroitin sulfate E (GalNAc4,6diS-GlcA), precursor 3 + H+ + UDP | Golgi apparatus | 2.4.1.175, 2.4.1.226 | CHPF2 or CHPF or CHSY1 or CHSY3 | -
MAR07494 | chondroitin sulfate E (GalNAc4,6diS-GlcA), precursor 3 + UDP-N-acetylglucosamine -> chondroitin sulfate E (GalNAc4,6diS-GlcA), precursor 4 + H+ + UDP | Golgi apparatus | 2.4.1.226 | CHPF or CHSY1 or CSGALNACT1 or CSGALNACT2 or CHSY3 | -
MAR07551 | chondroitin sulfate E (GalNAc4,6diS-GlcA), precursor 4 + PAPS -> chondroitin sulfate E (GalNAc4,6diS-GlcA), precursor 5a + H+ + PAP | Golgi apparatus | - | CHST12 or CHST14 or CHST11 or CHST13 | -
MAR07553 | chondroitin sulfate E (GalNAc4,6diS-GlcA), precursor 5a + PAPS -> chondroitin sulfate E (GalNAc4,6diS-GlcA) proteoglycan + H+ + PAP | Golgi apparatus | 2.8.2.17 | CHST7 | -
MAR07552 | chondroitin sulfate E (GalNAc4,6diS-GlcA), precursor 4 + PAPS -> chondroitin sulfate E (GalNAc4,6diS-GlcA), precursor 5b + H+ + PAP | Golgi apparatus | 2.8.2.17, 2.8.2.33 | CHST3 or CHST7 or CHST15 | -
MAR07554 | chondroitin sulfate E (GalNAc4,6diS-GlcA), precursor 5b + PAPS -> chondroitin sulfate E (GalNAc4,6diS-GlcA) proteoglycan + H+ + PAP | Golgi apparatus | - | - | 10956661
MAR07495 | chondroitin sulfate A (GalNAc4S-GlcA), B (IdoA2S-GalNAc4S), and E (GalNAc4,6diS-GlcA), precursor 1 + UDP-glucuronate -> chondroitin sulfate A (GalNAc4S-GlcA) and B (IdoA2S-GalNAc4S), precursor 2 + H+ + UDP | Golgi apparatus | 2.4.1.175, 2.4.1.226 | CHPF2 or CHPF or CHSY1 or CHSY3 | -
MAR07496 | chondroitin sulfate A (GalNAc4S-GlcA) and B (IdoA2S-GalNAc4S), precursor 2 + UDP-N-acetylglucosamine -> chondroitin sulfate A (GalNAc4S-GlcA) and B (IdoA2S-GalNAc4S), precursor 3 + H+ + UDP | Golgi apparatus | 2.4.1.226 | CHPF or CHSY1 or CSGALNACT1 or CSGALNACT2 or CHSY3 | -
MAR07497 | chondroitin sulfate A (GalNAc4S-GlcA) and B (IdoA2S-GalNAc4S), precursor 3 -> chondroitin sulfate B (IdoA2S-GalNAc4S), precursor 4 | Golgi apparatus | - | - | -
MAR07509 | chondroitin sulfate B (IdoA2S-GalNAc4S), precursor 4 + PAPS -> chondroitin sulfate B (IdoA2S-GalNAc4s), precursor 5 + H+ + PAP | Golgi apparatus | 2.8.2.5, 2.8.2.35 | CHST12 or CHST14 or CHST11 or CHST13 | -
MAR07510 | chondroitin sulfate B (IdoA2S-GalNAc4s), precursor 5 + PAPS -> chondroitin sulfate B - dermatan sulfate (IdoA2S-GalNAc4S) proteoglycan + H+ + PAP | Golgi apparatus | 5.1.3.19, 2.8.2.- | DSE or UST | -
MAR07498 | chondroitin sulfate A (GalNAc4S-GlcA) and B (IdoA2S-GalNAc4S), precursor 3 + PAPS -> chondroitin sulfate A (GalNAc4S-GlcA) proteoglycan + H+ + PAP | Golgi apparatus | - | CHST12 or CHST14 or CHST11 or CHST13 | -
MAR07519 | chondroitin sulfate precursor (GalNAc-GlcA-(Gal)2-Xyl-L-Ser (protein)) + 2 PAPS -> chondroitin sulfate C (GalNAc6S-GlcA) and D (GlcNAc6S-GlcA2S), precursor 1 + 2 H+ + 2 PAP | Golgi apparatus | 2.8.2.17, 2.8.2.33 | CHST3 or CHST7 or CHST15 | -
MAR07490 | chondroitin sulfate C (GalNAc6S-GlcA) and D (GlcNAc6S-GlcA2S), precursor 1 + 2 PAPS -> chondroitin sulfate E (GalNAc4,6diS-GlcA), precursor 2 + 2 H+ + 2 PAP | Golgi apparatus | - | - | -
MAR07520 | chondroitin sulfate C (GalNAc6S-GlcA) and D (GlcNAc6S-GlcA2S), precursor 1 + UDP-glucuronate -> chondroitin sulfate C (GalNAc6S-GlcA), precursor 2 + H+ + UDP | Golgi apparatus | 2.4.1.175, 2.4.1.226 | CHPF2 or CHPF or CHSY1 or CHSY3 | -
MAR07521 | chondroitin sulfate C (GalNAc6S-GlcA), precursor 2 + UDP-N-acetylglucosamine -> chondroitin sulfate C (GalNAc6S-GlcA), precursor 3 + H+ + UDP | Golgi apparatus | 2.4.1.226 | CHPF or CHSY1 or CSGALNACT1 or CSGALNACT2 or CHSY3 | -
MAR07522 | chondroitin sulfate C (GalNAc6S-GlcA), precursor 3 + PAPS -> chondroitin sulfate C (GalNAc6S-GlcA) proteoglycan + H+ + PAP | Golgi apparatus | 2.8.2.17, 2.8.2.33 | CHST3 or CHST7 or CHST15 | -
MAR07534 | chondroitin sulfate C (GalNAc6S-GlcA) and D (GlcNAc6S-GlcA2S), precursor 1 + PAPS -> chondroitin sulfate D (GlcNAc6S-GlcA2S) precursor 2 + H+ + PAP | Golgi apparatus | 2.8.2.- | UST | -
MAR07535 | chondroitin sulfate D (GlcNAc6S-GlcA2S) precursor 2 + UDP-glucuronate -> chondroitin sulfate D (GlcNAc6S-GlcA2S), precursor 3 + H+ + UDP | Golgi apparatus | 2.4.1.175, 2.4.1.226 | CHPF2 or CHPF or CHSY1 or CHSY3 | -
MAR07536 | chondroitin sulfate D (GlcNAc6S-GlcA2S), precursor 3 + UDP-N-acetylglucosamine -> chondroitin sulfate D (GlcNAc6S-GlcA2S), precursor 4 + H+ + UDP | Golgi apparatus | 2.4.1.226 | CHPF or CHSY1 or CSGALNACT1 or CSGALNACT2 or CHSY3 | -
MAR07537 | chondroitin sulfate D (GlcNAc6S-GlcA2S), precursor 4 + PAPS -> chondroitin sulfate D (GlcNAc6S-GlcA2S), precursor 5 + H+ + PAP | Golgi apparatus | 2.8.2.17, 2.8.2.33 | CHST3 or CHST7 or CHST15 | -
MAR07538 | chondroitin sulfate D (GlcNAc6S-GlcA2S), precursor 5 + PAPS -> chondroitin sulfate D (GlcNAc6S-GlcA2S) proteoglycan + H+ + PAP | Golgi apparatus | 2.8.2.- | UST | -
MAR07207 | 3-beta-D-glucuronosyl-3-beta-D-galactosyl-4-beta-D-galactosyl-O-beta-D-xylosylprotein + UDP-N-acetylglucosamine -> H+ + heparan sulfate, precursor 1 + UDP | Golgi apparatus | 2.4.1.223 | EXTL3 or EXTL2 | -
MAR07208 | heparan sulfate, precursor 1 + UDP-glucuronate -> H+ + heparan sulfate, precursor 2 + UDP | Golgi apparatus | 2.4.1.224, 2.4.1.225 | EXT2 and EXT1 | -
MAR07209 | heparan sulfate, precursor 2 + UDP-N-acetylglucosamine -> H+ + heparan sulfate, precursor 3 + UDP | Golgi apparatus | 2.4.1.223, 2.4.1.224, 2.4.1.225 | (EXT2 and EXT1) or EXTL3 or EXTL1 | -
MAR07210 | heparan sulfate, precursor 3 + UDP-glucuronate -> H+ + heparan sulfate, precursor 4 + UDP | Golgi apparatus | 2.4.1.224, 2.4.1.225 | EXT2 and EXT1 | -
MAR07211 | heparan sulfate, precursor 4 + UDP-N-acetylglucosamine -> H+ + heparan sulfate, precursor 5 + UDP | Golgi apparatus | 2.4.1.223, 2.4.1.224, 2.4.1.225 | (EXT2 and EXT1) or EXTL3 or EXTL1 | -
MAR07212 | heparan sulfate, precursor 5 + UDP-glucuronate -> H+ + heparan sulfate, precursor 6 + UDP | Golgi apparatus | 2.4.1.224, 2.4.1.225 | EXT2 and EXT1 | -
MAR07213 | heparan sulfate, precursor 6 + UDP-N-acetylglucosamine -> H+ + heparan sulfate, precursor 7 + UDP | Golgi apparatus | 2.4.1.223, 2.4.1.224, 2.4.1.225 | (EXT2 and EXT1) or EXTL3 or EXTL1 | -
MAR07214 | heparan sulfate, precursor 7 + UDP-glucuronate -> H+ + heparan sulfate, precursor 8 + UDP | Golgi apparatus | 2.4.1.224, 2.4.1.225 | EXT2 and EXT1 | -
MAR07215 | heparan sulfate, precursor 8 + UDP-N-acetylglucosamine -> H+ + heparan sulfate, precursor 9 + UDP | Golgi apparatus | 2.4.1.223, 2.4.1.224, 2.4.1.225 | (EXT2 and EXT1) or EXTL3 or EXTL1 | -
MAR07216 | 4 H2O + heparan sulfate, precursor 9 + 4 PAPS -> 4 acetate + 4 H+ + heparan sulfate, precursor 10 + 4 PAP | Golgi apparatus | 2.8.2.8 | NDST1 or NDST4 or NDST2 | -
heparosan-N-sulfate-D-glucuronate glucurono-5-epimerase | heparan sulfate, precursor 10 -> heparan sulfate, precursor 11 | Golgi apparatus | 5.1.3.17 | GLCE | -
MAR07218 | heparan sulfate, precursor 11 + 2 PAPS -> 2 H+ + heparan sulfate, precursor 12 + 2 PAP | Golgi apparatus | 2.8.2.- | HS2ST1 | -
MAR07219 | heparan sulfate, precursor 12 + 3 PAPS -> 3 H+ + heparan sulfate, precursor 13 + 3 PAP | Golgi apparatus | 2.8.2.- | HS6ST1 or HS6ST2 or HS6ST3 | -
MAR07220 | heparan sulfate, precursor 13 + PAPS -> H+ + heparan sulfate, precursor 14 + PAP | Golgi apparatus | 2.8.2.23 | HS3ST1 or HS3ST4 or HS3ST5 | -
MAR07221 | heparan sulfate, precursor 14 + PAPS -> H+ + heparan sulfate, precursor 15 + PAP | Golgi apparatus | 2.8.2.23, 2.8.2.29 | HS3ST2 or HS3ST4 or HS3ST5 | -
MAR07222 | heparan sulfate, precursor 15 + PAPS -> H+ + heparan sulfate proteoglycan + PAP | Golgi apparatus | 2.8.2.23, 2.8.2.30 | HS3ST1 or HS3ST3B1 or HS3ST3A1 or HS3ST6 or HS3ST4 or HS3ST5 | -

Genes: XYLT2, XYLT1, B4GALT7, B3GALT6, B3GAT1, B3GAT2, B3GAT3, CSGALNACT1, CSGALNACT2, EXTL3, EXTL2, EXT2, EXT1, EXTL1, NDST1, NDST4, NDST2, GLCE, HS2ST1, HS6ST1, HS6ST2, HS6ST3, HS3ST1, HS3ST4, HS3ST5, HS3ST2, HS3ST3B1, HS3ST3A1, HS3ST6, CHST12, CHST14, CHST11, CHST13, CHST7, CHPF2, CHPF, CHSY1, CHSY3, DSE, UST, CHST3, CHST15

Subsystem: Chondroitin / heparan sulfate biosynthesis